Pathway: Terpenoid backbone biosynthesis - Enterococcus faecalis OG1RF
KEGG pathway efi00900
Organism: Enterococcus faecalis OG1RF (Prokaryotes > Bacteria > Bacilli > Enterococcus)
The steps and any description are KEGG's general ones. This genome's genes are matched to them by orthology.
Class: Metabolism > Metabolism of terpenoids and polyketides

C10-C20 isoprenoid biosynthesis, bacteria (module M00364, complete in this genome)
1) Dimethylallyl diphosphate + Isopentenyl diphosphate => Geranyl diphosphate. Dimethylallyl diphosphate + Isopentenyl diphosphate <=> Diphosphate + Geranyl diphosphate (R01658, EC 2.5.1.1). Catalysed by geranylgeranyl diphosphate synthase, type II: ispA (OG1RF_10715).
2) Geranyl diphosphate + Isopentenyl diphosphate => trans,trans-Farnesyl diphosphate. Geranyl diphosphate + Isopentenyl diphosphate <=> Diphosphate + trans,trans-Farnesyl diphosphate (R02003, EC 2.5.1.10). Catalysed by geranylgeranyl diphosphate synthase, type II: ispA.
3) trans,trans-Farnesyl diphosphate + Isopentenyl diphosphate => Geranylgeranyl diphosphate. trans,trans-Farnesyl diphosphate + Isopentenyl diphosphate <=> Diphosphate + Geranylgeranyl diphosphate (R02061, EC 2.5.1.29). Catalysed by geranylgeranyl diphosphate synthase, type II: ispA.

C5 isoprenoid biosynthesis, mevalonate pathway (module M00095, partly present)
1) Acetyl-CoA <=> Acetoacetyl-CoA. Reaction R00238. No gene is listed for this step.
2) Acetoacetyl-CoA + Acetyl-CoA => (S)-3-Hydroxy-3-methylglutaryl-CoA. (S)-3-Hydroxy-3-methylglutaryl-CoA + CoA <=> Acetyl-CoA + H2O + Acetoacetyl-CoA (R01978, EC 2.3.3.10). Catalysed by hydroxymethylglutaryl-CoA synthase: OG1RF_11151.
3) (S)-3-Hydroxy-3-methylglutaryl-CoA => (R)-Mevalonate. Reaction R02082. No gene is listed for this step.
4) (R)-Mevalonate => (R)-5-Phosphomevalonate. ATP + (R)-Mevalonate <=> ADP + (R)-5-Phosphomevalonate (R02245, EC 2.7.1.36). Catalysed by mevalonate kinase: mvk (OG1RF_10631).
5) (R)-5-Phosphomevalonate => (R)-5-Diphosphomevalonate. ATP + (R)-5-Phosphomevalonate <=> ADP + (R)-5-Diphosphomevalonate (R03245, EC 2.7.4.2). Catalysed by phosphomevalonate kinase: OG1RF_10629.
6) (R)-5-Diphosphomevalonate => Isopentenyl diphosphate. ATP + (R)-5-Diphosphomevalonate <=> ADP + Orthophosphate + Isopentenyl diphosphate + CO2 (R01121, EC 4.1.1.33). Catalysed by diphosphomevalonate decarboxylase: mvd (OG1RF_10630).
7) Isopentenyl diphosphate <=> Dimethylallyl diphosphate (R01123, EC 5.3.3.2). Catalysed by isopentenyl-diphosphate Delta-isomerase: fni (OG1RF_10628).

Further reactions
(S)-3-Hydroxy-3-methylglutaryl-CoA <=> (R)-Mevalonate. (R)-Mevalonate + CoA + 2 NAD+ <=> (S)-3-Hydroxy-3-methylglutaryl-CoA + 2 NADH + 2 H+ (R02081, EC 1.1.1.88). Catalysed by hydroxymethylglutaryl-CoA reductase: atoB (OG1RF_11152).
4-(Cytidine 5'-diphospho)-2-C-methyl-D-erythritol => 2-Phospho-4-(cytidine 5'-diphospho)-2-C-methyl-D-erythritol. 4-(Cytidine 5'-diphospho)-2-C-methyl-D-erythritol + ATP <=> 2-Phospho-4-(cytidine 5'-diphospho)-2-C-methyl-D-erythritol + ADP (R05634, EC 2.7.1.148). Catalysed by 4-diphosphocytidyl-2-C-methyl-D-erythritol kinase: ispE (OG1RF_10050).
2-Phospho-4-(cytidine 5'-diphospho)-2-C-methyl-D-erythritol => 2-C-Methyl-D-erythritol 2,4-cyclodiphosphate. 2-Phospho-4-(cytidine 5'-diphospho)-2-C-methyl-D-erythritol <=> 2-C-Methyl-D-erythritol 2,4-cyclodiphosphate + CMP (R05637, EC 4.6.1.12). Catalysed by 2-C-methyl-D-erythritol 2,4-cyclodiphosphate synthase: ispF (OG1RF_10041).
trans,trans-Farnesyl diphosphate => di-trans,poly-cis-Undecaprenyl diphosphate. trans,trans-Farnesyl diphosphate + 8 Isopentenyl diphosphate <=> di-trans,poly-cis-Undecaprenyl diphosphate + 8 Diphosphate (R06447, EC 2.5.1.31). Catalysed by undecaprenyl diphosphate synthase: uppS (OG1RF_11915).

Modules complete in this genome
C10-C20 isoprenoid biosynthesis, bacteria (M00364)
